Cysteine and methionine metabolism in Nocardia nova
Subsystem of 37330.24 (emmamglass/ProbioticsAndWomensHealth), a genome-scale metabolic model of Nocardia nova. It holds 32 reactions and 49 genes.
The model file names no subsystems; reactions are grouped by the subsystem or pathway that their identifiers have in BiGG, VMH, KEGG or MetaCyc, so a group may be only a fragment of its pathway.
The model names genes by KEGG entries, such as cfus:CYFUS_002535. These are probably homologs, not this organism's own genes.

1. Serine Acetyltransferase, EC 2.3.1.30
   L-Serine + Acetyl-CoA <=> O-Acetyl-L-serine + CoA  (cytosol)
   Genes: cfus:CYFUS_002535 or mem:Memar_0453

2. O3-Acetyl-L-serine acetate-lyase (adding hydrogen sulfide), EC 2.5.1.47, 2.5.1.48
   H2S2O3 + O-Acetyl-L-serine <=> S-sulfocysteine + Acetate + H+  (cytosol)
   Genes: nbr:O3I_019890 or mei:Msip34_0938

3. Cysteine Synthase, EC 2.5.1.47, 2.5.1.65
   H2S + O-Acetyl-L-serine => Acetate + L-Cysteine  (cytosol)
   Genes: pfla:Pflav_073950 or nfa:PNF1_240 or nno:NONO_c69940

4. CGT, EC 2.6.1.1, 2.6.1.3
   Mercaptopyruvate + L-Glutamate <=> 2-Oxoglutarate + L-Cysteine  (cytosol)
   Genes: tmr:Tmar_0353

5. L-Cysteate:2-oxoglutarate aminotransferase, EC 2.6.1.1
   2-Oxoglutarate + L-Cysteate <=> 3-Sulfopyruvate + L-Glutamate  (cytosol)
   Genes: tmr:Tmar_0353

6. 3-Sulfino-L-Alanine:2-Oxoglutarate Aminotransferase, EC 2.6.1.1
   2-Oxoglutarate + 3-Sulfinoalanine <=> 3-Sulfinopyruvate + L-Glutamate  (cytosol)
   Genes: tmr:Tmar_0353

7. (R)-2-hydroxyacid:NAD+ oxidoreductase, EC 1.1.1.272, 1.1.1.337
   (2R)-3-Sulfolactate + NAD <=> NADH + H+ + 3-Sulfopyruvate  (cytosol)
   Genes: nno:NONO_c45650

8. Cysteine Dioxygenase, EC 1.13.11.20
   O2 + L-Cysteine <=> H+ + 3-Sulfinoalanine  (cytosol)
   Genes: mfu:LILAB_04065 or msd:MYSTI_00948

9. L-Cysteine Hydrogen-Sulfide-Lyase (Deaminating; Pyruvate-Forming), EC 4.1.99.1, 4.4.1.1, 4.4.1.28
   H2O + L-Cysteine => NH3 + Pyruvate + H+ + H2S  (cytosol)
   Genes: fpe:Ferpe_0257

10. 3-Mercaptopyruvate:cyanide sulfurtransferase, EC 2.8.1.2
   Sulfite + Mercaptopyruvate <=> Pyruvate + H2S2O3  (cytosol)
   Genes: rop:ROP_30000 or pig:EGT29_04675 or nno:NONO_c11890 or bri:FDF13_08965 or nno:NONO_c11490 or nno:NONO_c06180

11. L-Cystine L-Cysteine-Lyase (Deaminating), EC 4.4.1.1, 4.4.1.8
   L-Cystine + H2O <=> Thiocysteine + NH3 + Pyruvate  (cytosol)
   Genes: fpe:Ferpe_0257

12. O-Acetyl-L-Homoserine:Hydrogen Sulfide S-(3-Amino-3-Carboxypropyl)Transferase, EC 2.5.1.49, 4.2.99.10
   H2S + O-Acetyl-L-homoserine => Acetate + Homocysteine  (cytosol)
   Genes: nno:NONO_c32400

13. ADENOSYLHOMOCYSTEINASE-RXN, EC 3.3.1.1
   H2O + S-Adenosyl-homocysteine <=> Homocysteine + Adenosine  (cytosol)
   Genes: osp:Odosp_1429 or nno:NONO_c63150

14. 5-Methyltetrahydrofolate:L-homocysteine S-methyltransferase, EC 2.1.1.13
   5-Methyltetrahydrofolate + Homocysteine <=> L-Methionine + Tetrahydrofolate  (cytosol)
   Genes: nno:NONO_c33830 or hcv:FTV88_2350

15. Methionine Adenosyltransferase, EC 2.5.1.6
   H2O + ATP + L-Methionine => Phosphate + PPi + S-Adenosyl-L-methionine + H+  (cytosol)
   Genes: nno:NONO_c45120

16. DNA (cytosine-5-)-methyltransferase, EC 2.1.1.37
   DNA cytosine + S-Adenosyl-L-methionine <=> DNA 5-methylcytosine + S-Adenosyl-homocysteine + H+  (cytosol)
   Genes: kphy:AOZ06_46700 or jal:BZG29_02175 or nno:NONO_c02080 or ank:AnaeK_3948 or amij:EQM06_00700 or ntp:CRH09_01595 or kit:CFP65_0806 or roa:Pd630_LPD05826 or nah:F5544_06875

17. S-Adenosyl-L-homocysteine homocysteinylribohydrolase, EC 3.2.2.9
   H2O + S-Adenosyl-homocysteine <=> S-Ribosylhomocysteine + Adenine  (cytosol)
   Genes: bagr:BA6348_10110

18. 5'-methylthioadenosine nucleosidase, EC 3.2.2.16, 3.2.2.9
   5-Methylthioadenosine + H2O <=> 5-Methylthio-D-ribose + Adenine  (cytosol)
   Genes: bagr:BA6348_10110

19. S-Methyl-5'-Thioadenosine:Phosphate S-Methyl-5-Thio-Alpha-D-Ribosyl-Transferase, EC 2.4.2.28
   methylthioribose-1-phosphate + Adenine => Phosphate + 5-Methylthioadenosine  (cytosol)
   Genes: thef:E1B22_09150 or tmr:Tmar_1098 or nno:NONO_c09610 or thep:DYI95_005460

20. Putrescine Aminopropyltransferase, EC 2.5.1.16
   S-Adenosylmethioninamine + Putrescine <=> H+ + 5-Methylthioadenosine + Spermidine  (cytosol)
   Genes: nno:NONO_c53480

21. S-Adenosylmethioninamine:Spermidine 3-Aminopropyltransferase, EC 2.5.1.16, 2.5.1.22
   Spermine + H+ + 5-Methylthioadenosine <=> Spermidine + S-Adenosylmethioninamine  (cytosol)
   Genes: nno:NONO_c53480

22. L-methionine:oxidized-thioredoxin S-oxidoreductase, EC 1.8.4.13, 1.8.4.14
   H2O + L-Methionine + trdox <=> L-Methionine S-oxide + trdrd  (cytosol)
   Genes: nno:NONO_c42930

23. 5-Methyltetrahydropteroyltriglutamate---Homocysteine S-Methyltransferase, EC 2.1.1.14
   Homocysteine + 5-Methyltetrahydropteroyltri-L-glutamate => L-Methionine + Tetrahydropteroyltri-L-glutamate  (cytosol)
   Genes: nno:NONO_c56540 or nno:NONO_c70940 or gry:D7I44_01340

24. O-Acetyl-L-Homoserine Succinate-Lyase (Adding Cysteine), EC 2.5.1.48
   L-Cysteine + O-Acetyl-L-homoserine => Acetate + H+ + Cystathionine  (cytosol)
   Genes: nno:NONO_c65670

25. O-Succinylhomoserine (Thiol)-Lyase, EC 2.5.1.48, 4.2.99.9
   L-Cysteine + O-Succinyl-L-homoserine => Succinate + H+ + (2R)-2-azaniumyl-4-{[(2R)-2-azaniumyl-2-carboxylatoethyl]sulfanyl}butanoate  (cytosol)
   Genes: nno:NONO_c65670

26. Beta-cystathionase, EC 4.4.1.8
   H2O + (2R)-2-azaniumyl-4-{[(2R)-2-azaniumyl-2-carboxylatoethyl]sulfanyl}butanoate => NH3 + Pyruvate + Homocysteine  (cytosol)
   Genes: fpe:Ferpe_0257

27. 5-Methylthio-5-deoxy-D-ribose-1-phosphate ketol-isomerase, EC 5.3.1.23
   methylthioribose-1-phosphate <=> methylthioribulose-1-phosphate  (cytosol)
   Genes: nno:NONO_c39580

28. Homoserine O-Succinyltransferase, EC 2.3.1.46
   Succinyl-CoA + L-Homoserine => O-Succinyl-L-homoserine + CoA  (cytosol)
   Genes: ssyi:EKG83_28255 or nno:NONO_c10620

29. METBALT-RXN, EC 2.5.1.48, 4.3.1.-
   H2O + O-Succinyl-L-homoserine => NH3 + Succinate + H+ + 2-Oxobutyrate  (cytosol)
   Genes: nno:NONO_c65670

30. Acetyl-CoA:L-homoserine O-acetyltransferase, EC 2.3.1.31
   Acetyl-CoA + L-Homoserine => O-Acetyl-L-homoserine + CoA  (cytosol)
   Genes: ssyi:EKG83_28255 or nno:NONO_c10620

31. 5-(Methylthio)-2,3-Dioxopentyl-Phosphate Phosphohydrolase (Isomerizing), EC 3.1.3.77
   2,3-diketo5-methylthio-1-phosphopentane + H2O => 1,2-dihydroxy-3-keto-5-methylthiopentene + Phosphate  (cytosol)
   Genes: nno:NONO_c39560

32. 1,2-Dihydroxy-5-(Methylthio)Pent-1-En-3-One:Oxygen Oxidoreductase, EC 1.13.11.54
   O2 + 1,2-dihydroxy-3-keto-5-methylthiopentene => 4-methylthio 2-oxobutyrate + Formate + 2 H+  (cytosol)
   Genes: nno:NONO_c39570